Pathway: 2-Oxocarboxylic acid metabolism - Pseudomonas berkeleyensis MSPm1
KEGG pathway pber01210
Organism: Pseudomonas berkeleyensis MSPm1
The steps and any description are KEGG's general ones. This genome's genes are matched to them by orthology.
Only part of this genome's gene assignments is listed here.
Class: Pathway map

2-Oxocarboxylic acids, also called 2-oxo acids and alpha-keto acids, are the most elementary set of metabolites that includes pyruvate (2-oxopropanoate), 2-oxobutanoate, oxaloacetate (2-oxosuccinate) and 2-oxoglutarate. This diagram illustrates the architecture of chain extension and modification reaction modules for 2-oxocarboxylic acids. The chain extension module RM001 is a tricarboxylic pathway where acetyl-CoA derived carbon is used to extend the chain length by one. The chain modification modules RM002 (including RM032) and RM033, together with a reductive amination step (RC00006 or RC00036), generate basic and branched-chain amino acids, respectively. The modification module RM030 is used in the biosynthesis of glucosinolates, a class of plant secondary metabolites, for conversion to oxime followed by addition of thio-glucose moiety. Furthermore, the chain extension from 2-oxoadipate to 2-oxosuberate is followed by coenzyme B biosynthesis in methonogenic archaea.

Reactions
* Pyruvate => (S)-2-Acetolactate. (S)-2-Acetolactate + CO2 <=> 2 Pyruvate (R00226, EC 2.2.1.6). Catalysed by acetolactate synthase I/III small subunit: ilvN (HS968_20700).
* 2-Oxobutanoate => (S)-2-Aceto-2-hydroxybutanoate. Pyruvate + 2-Oxobutanoate <=> (S)-2-Aceto-2-hydroxybutanoate + CO2 (R08648, EC 2.2.1.6). Catalysed by acetolactate synthase I/III small subunit: ilvN.
* L-Glutamate => N-Acetyl-L-glutamate. Acetyl-CoA + L-Glutamate <=> CoA + N-Acetyl-L-glutamate (R00259, EC 2.3.1.1). Catalysed by amino-acid N-acetyltransferase: argA (HS968_02085).
* N-Acetyl-L-glutamate => N-Acetyl-L-glutamate 5-phosphate. ATP + N-Acetyl-L-glutamate <=> ADP + N-Acetyl-L-glutamate 5-phosphate (R02649, EC 2.7.2.8). Catalysed by acetylglutamate kinase: argB (HS968_24705).
* 2-Oxoglutarate => Succinyl-CoA. 2-Oxoglutarate + CoA + NAD+ <=> Succinyl-CoA + CO2 + NADH + H+ (R08549, EC 1.2.1.105). Catalysed by dihydrolipoyl dehydrogenase: lpdA (HS968_06460), lpdA (HS968_12735).
* 2-Oxoadipate => Glutaryl-CoA. 2-Oxoadipate + CoA + NAD+ <=> Glutaryl-CoA + CO2 + NADH + H+ (R01933, EC 1.2.1.-). Catalysed by dihydrolipoyl dehydrogenase: lpdA.
* Pyruvate => Acetyl-CoA. Pyruvate + CoA + NAD+ <=> Acetyl-CoA + CO2 + NADH + H+ (R00209, EC 1.2.1.104). Catalysed by dihydrolipoyl dehydrogenase: lpdA.
* 3-Methyl-2-oxobutanoic acid => 2-Methylpropanoyl-CoA. 3-Methyl-2-oxobutanoic acid + CoA + NAD+ <=> 2-Methylpropanoyl-CoA + CO2 + NADH + H+ (R01210, EC 1.2.1.25). Catalysed by dihydrolipoyl dehydrogenase: lpdA.
* (S)-3-Methyl-2-oxopentanoic acid => (S)-2-Methylbutanoyl-CoA. (S)-3-Methyl-2-oxopentanoic acid + CoA + NAD+ <=> (S)-2-Methylbutanoyl-CoA + CO2 + NADH + H+ (R03171, EC 1.2.1.25). Catalysed by dihydrolipoyl dehydrogenase: lpdA.
* 4-Methyl-2-oxopentanoate => 3-Methylbutanoyl-CoA. 4-Methyl-2-oxopentanoate + CoA + NAD+ <=> 3-Methylbutanoyl-CoA + CO2 + NADH + H+ (R01651, EC 1.2.1.25). Catalysed by dihydrolipoyl dehydrogenase: lpdA.
